NT5068 (franciscozorrilla/melanie_screen_GEMs): Transport, Inner Membrane
Organism: an organism or community that the file does not name
139 reactions and 91 genes.
The model file names no subsystems; reactions are grouped by the subsystem or pathway that their identifiers have in BiGG, VMH, KEGG or MetaCyc, so a group may be only a fragment of its pathway.

- 1,2-Diacyl-sn-glycerol (didodecanoyl, n-C12:0) [periplasm] => 1,2-Diacyl-sn-glycerol (didodecanoyl, n-C12:0) [cytosol]. 1,2 diacylglycerol transport via flipping (periplasm to cytoplasm, n-C12:0), no gene assigned.
- 1,2-Diacyl-sn-glycerol (ditetradecanoyl, n-C14:0) [periplasm] => 1,2-Diacyl-sn-glycerol (ditetradecanoyl, n-C14:0) [cytosol]. 1,2 diacylglycerol transport via flipping (periplasm to cytoplasm, n-C14:0), no gene assigned.
- 1,2-Diacyl-sn-glycerol (ditetradec-7-enoyl, n-C14:1) [periplasm] => 1,2-Diacyl-sn-glycerol (ditetradec-7-enoyl, n-C14:1) [cytosol]. 1,2 diacylglycerol transport via flipping (periplasm to cytoplasm, n-C14:1), no gene assigned.
- 1,2-Diacyl-sn-glycerol (dihexadecanoyl, n-C16:0) [periplasm] => 1,2-Diacyl-sn-glycerol (dihexadecanoyl, n-C16:0) [cytosol]. 1,2 diacylglycerol transport via flipping (periplasm to cytoplasm, n-C16:0), no gene assigned.
- 1,2-Diacyl-sn-glycerol (dihexadec-9-enoyl, n-C16:1) [periplasm] => 1,2-Diacyl-sn-glycerol (dihexadec-9-enoyl, n-C16:1) [cytosol]. 1,2 diacylglycerol transport via flipping (periplasm to cytoplasm, n-C16:1), no gene assigned.
- 1,2-Diacyl-sn-glycerol (dioctadecanoyl, n-C18:0) [periplasm] => 1,2-Diacyl-sn-glycerol (dioctadecanoyl, n-C18:0) [cytosol]. 1,2 diacylglycerol transport via flipping (periplasm to cytoplasm, n-C18:0), no gene assigned.
- 1,2-Diacyl-sn-glycerol (dioctadec-11-enoyl, n-C18:1) [periplasm] => 1,2-Diacyl-sn-glycerol (dioctadec-11-enoyl, n-C18:1) [cytosol]. 1,2 diacylglycerol transport via flipping (periplasm to cytoplasm, n-C18:1), no gene assigned.
- 1,3-Propanediol [periplasm] <=> 1,3-Propanediol [cytosol]. 1,3-propanediol transporter (facilitated diffusion, periplasm), no gene assigned.
- ATP [cytosol] + H2O [cytosol] + 1,4-alpha-D-glucan [periplasm] => 1,4-alpha-D-glucan [cytosol] + ADP [cytosol] + H+ [cytosol] + Phosphate [cytosol]. 1,4-alpha-D-glucan transport via ABC system (periplasm), encoded by NZ_CP019962_1_4043.
- 2-Acyl-sn-glycero-3-phosphoethanolamine (n-C12:0) [periplasm] => 2-Acyl-sn-glycero-3-phosphoethanolamine (n-C12:0) [cytosol]. 2-Acyl-sn-glycero-3-phosphoethanolamine (n-C12:0) transporter via facilitated diffusion (periplasm), no gene assigned.
- 2-Acyl-sn-glycero-3-phosphoethanolamine (n-C14:0) [periplasm] => 2-Acyl-sn-glycero-3-phosphoethanolamine (n-C14:0) [cytosol]. 2-Acyl-sn-glycero-3-phosphoethanolamine (n-C14:0) transporter via facilitated diffusion (periplasm), no gene assigned.
- 2-Acyl-sn-glycero-3-phosphoethanolamine (n-C14:1) [periplasm] => 2-Acyl-sn-glycero-3-phosphoethanolamine (n-C14:1) [cytosol]. 2-Acyl-sn-glycero-3-phosphoethanolamine (n-C14:1) transporter via facilitated diffusion (periplasm), no gene assigned.
- 2-Acyl-sn-glycero-3-phosphoethanolamine (n-C16:0) [periplasm] => 2-Acyl-sn-glycero-3-phosphoethanolamine (n-C16:0) [cytosol]. 2-Acyl-sn-glycero-3-phosphoethanolamine (n-C16:0) transporter via facilitated diffusion (periplasm), no gene assigned.
- 2-Acyl-sn-glycero-3-phosphoethanolamine (n-C18:0) [periplasm] => 2-Acyl-sn-glycero-3-phosphoethanolamine (n-C18:0) [cytosol]. 2-Acyl-sn-glycero-3-phosphoethanolamine (n-C18:0) transporter via facilitated diffusion (periplasm), no gene assigned.
- 2-Acyl-sn-glycero-3-phosphoglycerol (n-C16:0) [periplasm] => 2-Acyl-sn-glycero-3-phosphoglycerol (n-C16:0) [cytosol]. 2-Acyl-sn-glycero-3-phosphoglycerol (n-C16:0) transporter via facilitated diffusion (periplasm), no gene assigned.
- 2-Acyl-sn-glycero-3-phosphoglycerol (n-C16:1) [periplasm] => 2-Acyl-sn-glycero-3-phosphoglycerol (n-C16:1) [cytosol]. 2-Acyl-sn-glycero-3-phosphoglycerol (n-C16:1) transporter via facilitated diffusion (periplasm), no gene assigned.
- H+ [periplasm] + 2-Dehydro-D-gluconate [periplasm] => H+ [cytosol] + 2-Dehydro-D-gluconate [cytosol]. 2DHGLCNkt tpp, no gene assigned.
- H+ [periplasm] + 3-Methylbutanoic acid [periplasm] => H+ [cytosol] + 3-Methylbutanoic acid [cytosol]. H+/Isovalerate symport (periplasm), no gene assigned.
- H+ [periplasm] + 4-Hydroxybenzaldehyde [periplasm] => H+ [cytosol] + 4-Hydroxybenzaldehyde [cytosol]. 4-hydroxybenzoaldehyde transport in via proton symport  (periplasm), no gene assigned.
- H+ [periplasm] + 4-Hydroxyphenylacetate [periplasm] => H+ [cytosol] + 4-Hydroxyphenylacetate [cytosol]. 4 hydroxyphenylacetate transport in via proton symport periplasm, encoded by NZ_CP019962_1_1400 or NZ_CP019962_1_4087.
- Phosphoenolpyruvate [cytosol] + N-Acetyl-D-glucosamine [periplasm] => N-Acetyl-D-glucosamine 6-phosphate [cytosol] + Pyruvate [cytosol]. N-Acetyl-D-glucosamine transport via PEP:Pyr PTS  (periplasm), encoded by NZ_CP019962_1_818 or (NZ_CP019962_1_2335 and NZ_CP019962_1_2336) or (NZ_CP019962_1_2335 and NZ_CP019962_1_818).
- Adenine [periplasm] + H+ [periplasm] <=> Adenine [cytosol] + H+ [cytosol]. Adenine transport via proton symport (reversible) (periplasm), encoded by NZ_CP019962_1_2736.
- ATP [cytosol] + H2O [cytosol] + D-Alanyl-D-alanine [periplasm] => ADP [cytosol] + D-Alanyl-D-alanine [cytosol] + H+ [cytosol] + Phosphate [cytosol]. D-alanyl-D-alanine (DalaDala) transport via ABC system (periplasm), encoded by (NZ_CP019962_1_2704 and NZ_CP019962_1_2705) or (NZ_CP019962_1_1651 and NZ_CP019962_1_2702 and NZ_CP019962_1_2704 and NZ_CP019962_1_2705) or (NZ_CP019962_1_1651 and NZ_CP019962_1_2702 and NZ_CP019962_1_2705 and NZ_CP019962_1_453) or (NZ_CP019962_1_1651 and NZ_CP019962_1_2704 and NZ_CP019962_1_2705 and NZ_CP019962_1_365) or (NZ_CP019962_1_2702 and NZ_CP019962_1_2704 and NZ_CP019962_1_2705 and NZ_CP019962_1_524) or (NZ_CP019962_1_362 and NZ_CP019962_1_453 and NZ_CP019962_1_454 and NZ_CP019962_1_455) or (NZ_CP019962_1_362 and NZ_CP019962_1_453 and NZ_CP019962_1_455 and NZ_CP019962_1_456) or (NZ_CP019962_1_453 and NZ_CP019962_1_454 and NZ_CP019962_1_455 and NZ_CP019962_1_456) or (NZ_CP019962_1_362 and NZ_CP019962_1_453 and NZ_CP019962_1_454 and NZ_CP019962_1_455 and NZ_CP019962_1_456).
- L-Arabinose [periplasm] + H+ [periplasm] <=> L-Arabinose [cytosol] + H+ [cytosol]. L-arabinose transport via proton symport (periplasm), encoded by NZ_CP019962_1_370.
- ATP [cytosol] + H2O [cytosol] + L-Aspartate [periplasm] => ADP [cytosol] + L-Aspartate [cytosol] + H+ [cytosol] + Phosphate [cytosol]. L-aspartate transport via ABC system (periplasm) (EC 3.6.3.21), encoded by NZ_CP019962_1_1465 or NZ_CP019962_1_3083 or NZ_CP019962_1_3145 or NZ_CP019962_1_473.
- L-Aspartate [periplasm] + H+ [periplasm] => L-Aspartate [cytosol] + H+ [cytosol]. L-aspartate transport in via proton symport (periplasm), encoded by NZ_CP019962_1_1664.
- H+ [periplasm] + Benzaldehyde [periplasm] => H+ [cytosol] + Benzaldehyde [cytosol]. Benzaldehyde transport in via proton symport (periplasm), no gene assigned.
- ATP [cytosol] + H2O [cytosol] + Calcium [periplasm] => ADP [cytosol] + Calcium [cytosol] + H+ [cytosol] + Phosphate [cytosol]. Calcium transport via ABC system (periplasm) (EC 3.6.3.8), encoded by NZ_CP019962_1_2446 or NZ_CP019962_1_281.
- Cadmium [cytosol] + H+ [periplasm] + Potassium [periplasm] => H+ [cytosol] + Potassium [cytosol] + Cadmium [periplasm]. Cadmium (Cd+2) transport out via proton antiport (periplasm), encoded by NZ_CP019962_1_424.
- Phosphoenolpyruvate [cytosol] + Cellobiose [extracellular space] => Pyruvate [cytosol] + 6pgg c [cytosol]. Cellobiose transport via PEPPyr PTS, encoded by (NZ_CP019962_1_2335 and NZ_CP019962_1_2336) or (NZ_CP019962_1_2335 and NZ_CP019962_1_2336 and NZ_CP019962_1_3891).
- ATP [cytosol] + H2O [cytosol] + Cys-Gly [periplasm] => ADP [cytosol] + Cys-Gly [cytosol] + H+ [cytosol] + Phosphate [cytosol]. L-Cysteinylglycine (Cys-Gly) transport via ABC system (periplasm), encoded by (NZ_CP019962_1_2704 and NZ_CP019962_1_2705) or (NZ_CP019962_1_1651 and NZ_CP019962_1_2702 and NZ_CP019962_1_2704 and NZ_CP019962_1_2705) or (NZ_CP019962_1_1651 and NZ_CP019962_1_2702 and NZ_CP019962_1_2705 and NZ_CP019962_1_453) or (NZ_CP019962_1_1651 and NZ_CP019962_1_2704 and NZ_CP019962_1_2705 and NZ_CP019962_1_365) or (NZ_CP019962_1_2702 and NZ_CP019962_1_2704 and NZ_CP019962_1_2705 and NZ_CP019962_1_524).
- ATP [cytosol] + H2O [cytosol] + Choline [periplasm] => ADP [cytosol] + Choline [cytosol] + H+ [cytosol] + Phosphate [cytosol]. Choline transport via ABC system (periplasm), encoded by NZ_CP019962_1_2040 or (NZ_CP019962_1_2038 and NZ_CP019962_1_2040).
- Choline [periplasm] + H+ [periplasm] => Choline [cytosol] + H+ [cytosol]. Choline transport via proton symport (periplasm), encoded by NZ_CP019962_1_592 or NZ_CP019962_1_593 or NZ_CP019962_1_594 or NZ_CP019962_1_702.
- Co2+ [cytosol] + H+ [periplasm] + Potassium [periplasm] => H+ [cytosol] + Potassium [cytosol] + Co2+ [periplasm]. Cobalt transport out via proton antiporter (periplasm), encoded by NZ_CP019962_1_424.
- ATP [cytosol] + H2O [cytosol] + L-Carnitine [periplasm] => ADP [cytosol] + L-Carnitine [cytosol] + H+ [cytosol] + Phosphate [cytosol]. L-carnitine transport via ABC system (periplasm), encoded by NZ_CP019962_1_2040 or NZ_CP019962_1_3553 or (NZ_CP019962_1_2038 and NZ_CP019962_1_2040).
- L-Carnitine [periplasm] + H+ [periplasm] <=> L-Carnitine [cytosol] + H+ [cytosol]. L-carnitine outward transport (H+ antiport), no gene assigned.
- Gamma-butyrobetaine [cytosol] + L-Carnitine [periplasm] => L-Carnitine [cytosol] + Gamma-butyrobetaine [periplasm]. Carnitine/butyrobetaine antiporter (periplasm), encoded by NZ_CP019962_1_1103.
- ATP [cytosol] + H2O [cytosol] + Cu2+ [periplasm] => ADP [cytosol] + Cu2+ [cytosol] + H+ [cytosol] + Phosphate [cytosol]. Copper transport via ABC system (periplasm) (EC 3.6.3.4), encoded by NZ_CP019962_1_210 and NZ_CP019962_1_211 and NZ_CP019962_1_212.
- D-Alanine [periplasm] + H+ [periplasm] => D-Alanine [cytosol] + H+ [cytosol]. D-alanine transport in via proton symport (periplasm), no gene assigned.
- GTP [cytosol] + H2O [cytosol] + Fe3+ [periplasm] => Fe3+ [cytosol] + GDP [cytosol] + H+ [cytosol] + Phosphate [cytosol]. Iron (III) transport via ABC system (GTP) (periplasm), encoded by NZ_CP019962_1_3067.
- Phosphoenolpyruvate [cytosol] + D-Fructose [periplasm] => D-Fructose 6-phosphate [cytosol] + Pyruvate [cytosol]. Fructose transport via PEP:Pyr PTS (f6p generating) (periplasm), encoded by NZ_CP019962_1_818 or (NZ_CP019962_1_2335 and NZ_CP019962_1_2336) or (NZ_CP019962_1_2335 and NZ_CP019962_1_818).
- Phosphoenolpyruvate [cytosol] + D-Fructose [periplasm] => D-Fructose 1-phosphate [cytosol] + Pyruvate [cytosol]. D-fructose transport via PEP:Pyr PTS (periplasm), encoded by NZ_CP019962_1_818 or (NZ_CP019962_1_2335 and NZ_CP019962_1_2336) or (NZ_CP019962_1_2335 and NZ_CP019962_1_818).
- ATP [cytosol] + H2O [cytosol] + Sn-Glycero-3-phosphocholine [periplasm] => ADP [cytosol] + Sn-Glycero-3-phosphocholine [cytosol] + H+ [cytosol] + Phosphate [cytosol]. Sn-glycerol-3-phosphocholine transport via ABC system (periplasm), encoded by NZ_CP019962_1_495 and NZ_CP019962_1_498.
- ATP [cytosol] + H2O [cytosol] + Sn-Glycero-3-phosphoethanolamine [periplasm] => ADP [cytosol] + Sn-Glycero-3-phosphoethanolamine [cytosol] + H+ [cytosol] + Phosphate [cytosol]. Sn-glycerol-3-phosphoethanolamine transport via ABC system (periplasm), encoded by NZ_CP019962_1_495 and NZ_CP019962_1_498.
- ATP [cytosol] + H2O [cytosol] + Glycerophosphoglycerol [periplasm] => ADP [cytosol] + Glycerophosphoglycerol [cytosol] + H+ [cytosol] + Phosphate [cytosol]. Sn-glycerol-3-phosphoglycerol transport via ABC system (periplasm), encoded by NZ_CP019962_1_495 and NZ_CP019962_1_498.
- ATP [cytosol] + H2O [cytosol] + Sn-Glycero-3-phospho-1-inositol [periplasm] => ADP [cytosol] + Sn-Glycero-3-phospho-1-inositol [cytosol] + H+ [cytosol] + Phosphate [cytosol]. Sn-glycerol-3-phosphoethanolamine transport via ABC system (periplasm), encoded by NZ_CP019962_1_495 and NZ_CP019962_1_498.
- ATP [cytosol] + H2O [cytosol] + Glycerophosphoserine [periplasm] => ADP [cytosol] + Glycerophosphoserine [cytosol] + H+ [cytosol] + Phosphate [cytosol]. Sn-glycerol-3-phosphoserine transport via ABC system (periplasm), encoded by NZ_CP019962_1_495 and NZ_CP019962_1_498.
- L-Galactonate [periplasm] + H+ [periplasm] => L-Galactonate [cytosol] + H+ [cytosol]. L-galactonate transport via proton symport (periplasm), encoded by NZ_CP019962_1_4087.
- D-Galactose [periplasm] + H+ [periplasm] => D-Galactose [cytosol] + H+ [cytosol]. D-galactose transport in via proton symport (periplasm), encoded by NZ_CP019962_1_370.
- ATP [cytosol] + H2O [cytosol] + D-Glucose [periplasm] => ADP [cytosol] + D-Glucose [cytosol] + H+ [cytosol] + Phosphate [cytosol]. D-glucose transport via ABC system (periplasm) (EC 3.6.3.17), encoded by NZ_CP019962_1_495.
- Phosphoenolpyruvate [cytosol] + D-Glucose [periplasm] => D-Glucose 6-phosphate [cytosol] + Pyruvate [cytosol]. D-glucose transport via PEP:Pyr PTS (periplasm), encoded by NZ_CP019962_1_818 or (NZ_CP019962_1_2335 and NZ_CP019962_1_2336) or (NZ_CP019962_1_2335 and NZ_CP019962_1_818).
- D-Glucose [periplasm] + H+ [periplasm] => D-Glucose [cytosol] + H+ [cytosol]. D-glucose transport in via proton symport (periplasm), encoded by NZ_CP019962_1_370.
- ATP [cytosol] + H2O [cytosol] + L-Glutamate [periplasm] => ADP [cytosol] + L-Glutamate [cytosol] + H+ [cytosol] + Phosphate [cytosol]. L-glutamate transport via ABC system (periplasm) (EC 3.6.3.21), encoded by NZ_CP019962_1_1465 or NZ_CP019962_1_3083 or NZ_CP019962_1_3145 or NZ_CP019962_1_473.
- 4-Aminobutanoate [cytosol] + L-Glutamate [periplasm] <=> L-Glutamate [cytosol] + 4-Aminobutanoate [periplasm]. 4-aminobutyrate/glutamate antiport (periplasm), encoded by NZ_CP019962_1_2493.
- L-Glutamate [periplasm] + H+ [periplasm] <=> L-Glutamate [cytosol] + H+ [cytosol]. L-glutamate transport via proton symport, reversible (periplasm), encoded by NZ_CP019962_1_1664.
- ATP [cytosol] + H2O [cytosol] + Glycine betaine [periplasm] => ADP [cytosol] + Glycine betaine [cytosol] + H+ [cytosol] + Phosphate [cytosol]. Glycine betaine transport via ABC system (periplasm), encoded by NZ_CP019962_1_2040 or NZ_CP019962_1_3553 or (NZ_CP019962_1_2038 and NZ_CP019962_1_2040).
- Glycine betaine [periplasm] + H+ [periplasm] => Glycine betaine [cytosol] + H+ [cytosol]. Glycine betaine transport via proton symport (periplasm), encoded by NZ_CP019962_1_592 or NZ_CP019962_1_593.
- ATP [cytosol] + H2O [cytosol] + Glycerol 3-phosphate [periplasm] => ADP [cytosol] + Glycerol 3-phosphate [cytosol] + H+ [cytosol] + Phosphate [cytosol]. Sn-Glycerol 3-phosphate transport via ABC system (periplasm) (EC 3.6.3.20), encoded by NZ_CP019962_1_495 and NZ_CP019962_1_498.
- Glycerol [cytosol] <=> Glycerol [periplasm]. Glycerol transport via channel (periplasm), spontaneous (no gene).
- Glycine [periplasm] + H+ [periplasm] => Glycine [cytosol] + H+ [cytosol]. Glycine transport in via proton symport (periplasm), encoded by NZ_CP019962_1_592 or NZ_CP019962_1_593.
- H2O [periplasm] <=> H2O [cytosol]. H2O transport via diffusion (periplasm), spontaneous (no gene).
- H2 [periplasm] <=> H2 [cytosol]. Hydrogen transport diffusion (periplasm), spontaneous (no gene).
- ATP [cytosol] + H2O [cytosol] + L-Histidine [periplasm] => ADP [cytosol] + H+ [cytosol] + L-Histidine [cytosol] + Phosphate [cytosol]. L-histidine transport via ABC system (periplasm) (EC 3.6.3.21), encoded by NZ_CP019962_1_1465 or NZ_CP019962_1_3913 or NZ_CP019962_1_392 or NZ_CP019962_1_3929 or (NZ_CP019962_1_3082 and NZ_CP019962_1_3083).
- H+ [periplasm] + L-Histidine [periplasm] <=> H+ [cytosol] + L-Histidine [cytosol]. L-histidine reversible transport via proton symport (periplasm), no gene assigned.
- ATP [cytosol] + H2O [cytosol] + Potassium [periplasm] => ADP [cytosol] + Potassium [cytosol] + Phosphate [cytosol] + H+ [periplasm]. H+/K+ gastric/non-gastric P-ATPase and ABC ATPase (periplasm) (EC 3.6.3.12), encoded by NZ_CP019962_1_2949.
- ATP [cytosol] + H2O [cytosol] + L-Isoleucine [periplasm] => ADP [cytosol] + H+ [cytosol] + L-Isoleucine [cytosol] + Phosphate [cytosol]. L-isoleucine transport via ABC system (periplasm), encoded by NZ_CP019962_1_1465 or NZ_CP019962_1_1741 or NZ_CP019962_1_3929 or (NZ_CP019962_1_1741 and NZ_CP019962_1_1742) or (NZ_CP019962_1_1741 and NZ_CP019962_1_3929) or (NZ_CP019962_1_1741 and NZ_CP019962_1_1742 and NZ_CP019962_1_3929).
- Lactose [cytosol] + H+ [periplasm] => H+ [cytosol] + Lactose [periplasm]. Lactose transport via proton aniport (periplasm), no gene assigned.
- ATP [cytosol] + H2O [cytosol] + L-Leucine [periplasm] => ADP [cytosol] + H+ [cytosol] + L-Leucine [cytosol] + Phosphate [cytosol]. L-leucine transport via ABC system (periplasm), encoded by NZ_CP019962_1_1465 or NZ_CP019962_1_1741 or NZ_CP019962_1_3929 or (NZ_CP019962_1_1741 and NZ_CP019962_1_1742) or (NZ_CP019962_1_1741 and NZ_CP019962_1_3929) or (NZ_CP019962_1_1741 and NZ_CP019962_1_1742 and NZ_CP019962_1_3929).
- ATP [cytosol] + H2O [cytosol] + Maltohexaose [periplasm] => ADP [cytosol] + H+ [cytosol] + Maltohexaose [cytosol] + Phosphate [cytosol]. Maltohexaose transport via ABC system (periplasm), encoded by NZ_CP019962_1_4043.
- ATP [cytosol] + H2O [cytosol] + L-Methionine [periplasm] => ADP [cytosol] + H+ [cytosol] + L-Methionine [cytosol] + Phosphate [cytosol]. L-methionine transport via ABC system (periplasm), encoded by NZ_CP019962_1_1465 or NZ_CP019962_1_2483 or (NZ_CP019962_1_2483 and NZ_CP019962_1_2484).
- Phosphoenolpyruvate [cytosol] + D-Mannitol [periplasm] => D-Mannitol 1-phosphate [cytosol] + Pyruvate [cytosol]. Mannitol transport via PEP:Pyr PTS (periplasm), encoded by (NZ_CP019962_1_348 and NZ_CP019962_1_818) or (NZ_CP019962_1_2335 and NZ_CP019962_1_2336 and NZ_CP019962_1_348) or (NZ_CP019962_1_2335 and NZ_CP019962_1_348 and NZ_CP019962_1_818).
- Nickel [cytosol] + H+ [periplasm] + Potassium [periplasm] => H+ [cytosol] + Potassium [cytosol] + Nickel [periplasm]. Nickel transport out via antiport (periplasm), encoded by NZ_CP019962_1_424.
- ATP [cytosol] + H2O [cytosol] + Ornithine [periplasm] => ADP [cytosol] + H+ [cytosol] + Ornithine [cytosol] + Phosphate [cytosol]. Ornithine transport via ABC system (periplasm) (EC 3.6.3.21), encoded by NZ_CP019962_1_3143 or NZ_CP019962_1_3913 or NZ_CP019962_1_392 or NZ_CP019962_1_3929.
- ATP [cytosol] + H2O [cytosol] + 1,2-didodecanoyl-sn-glycerol 3-phosphate [cytosol] => ADP [cytosol] + H+ [cytosol] + Phosphate [cytosol] + 1,2-didodecanoyl-sn-glycerol 3-phosphate [periplasm]. Phosphatidate transport via ABC system (n-C12:0, periplasm), encoded by NZ_CP019962_1_1809 or NZ_CP019962_1_3455.
- ATP [cytosol] + H2O [cytosol] + 1,2-ditetradecanoyl-sn-glycerol 3-phosphate [cytosol] => ADP [cytosol] + H+ [cytosol] + Phosphate [cytosol] + 1,2-ditetradecanoyl-sn-glycerol 3-phosphate [periplasm]. Phosphatidate transport via ABC system (n-C14:0, periplasm), encoded by NZ_CP019962_1_1809 or NZ_CP019962_1_3455.
- ATP [cytosol] + H2O [cytosol] + 1,2-ditetradec-7-enoyl-sn-glycerol 3-phosphate [cytosol] => ADP [cytosol] + H+ [cytosol] + Phosphate [cytosol] + 1,2-ditetradec-7-enoyl-sn-glycerol 3-phosphate [periplasm]. Phosphatidate transport via ABC system (n-C14:1, periplasm), encoded by NZ_CP019962_1_1809 or NZ_CP019962_1_3455.
- ATP [cytosol] + H2O [cytosol] + 1,2-dihexadecanoyl-sn-glycerol 3-phosphate [cytosol] => ADP [cytosol] + H+ [cytosol] + Phosphate [cytosol] + 1,2-dihexadecanoyl-sn-glycerol 3-phosphate [periplasm]. Phosphatidate transport via ABC system (n-C16:0, periplasm), encoded by NZ_CP019962_1_1809 or NZ_CP019962_1_3455.
- ATP [cytosol] + H2O [cytosol] + 1,2-dihexadec-9-enoyl-sn-glycerol 3-phosphate [cytosol] => ADP [cytosol] + H+ [cytosol] + Phosphate [cytosol] + 1,2-dihexadec-9-enoyl-sn-glycerol 3-phosphate [periplasm]. Phosphatidate transport via ABC system (n-C16:1, periplasm), encoded by NZ_CP019962_1_1809 or NZ_CP019962_1_3455.
- ATP [cytosol] + H2O [cytosol] + 1,2-dioctadecanoyl-sn-glycerol 3-phosphate [cytosol] => ADP [cytosol] + H+ [cytosol] + Phosphate [cytosol] + 1,2-dioctadecanoyl-sn-glycerol 3-phosphate [periplasm]. Phosphatidate transport via ABC system (n-C18:0, periplasm), encoded by NZ_CP019962_1_1809 or NZ_CP019962_1_3455.
- ATP [cytosol] + H2O [cytosol] + 1,2-dioctadec-11-enoyl-sn-glycerol 3-phosphate [cytosol] => ADP [cytosol] + H+ [cytosol] + Phosphate [cytosol] + 1,2-dioctadec-11-enoyl-sn-glycerol 3-phosphate [periplasm]. Phosphatidate transport via ABC system (n-C18:1, periplasm), encoded by NZ_CP019962_1_1809 or NZ_CP019962_1_3455.
- ATP [cytosol] + H2O [cytosol] + Phosphatidylethanolamine (didodecanoyl, n-C12:0) [cytosol] => ADP [cytosol] + H+ [cytosol] + Phosphate [cytosol] + Phosphatidylethanolamine (didodecanoyl, n-C12:0) [periplasm]. Phosphatidylethanolamine transport via ABC system (n-C12:0, periplasm), encoded by NZ_CP019962_1_1809 or NZ_CP019962_1_3455 or NZ_CP019962_1_3924.
- ATP [cytosol] + H2O [cytosol] + Phosphatidylethanolamine (ditetradecanoyl, n-C14:0) [cytosol] => ADP [cytosol] + H+ [cytosol] + Phosphate [cytosol] + Phosphatidylethanolamine (ditetradecanoyl, n-C14:0) [periplasm]. Phosphatidylethanolamine transport via ABC system (n-C14:0, periplasm), encoded by NZ_CP019962_1_1809 or NZ_CP019962_1_3455.
- ATP [cytosol] + H2O [cytosol] + Phosphatidylethanolamine (ditetradec-7-enoyl, n-C14:1) [cytosol] => ADP [cytosol] + H+ [cytosol] + Phosphate [cytosol] + Phosphatidylethanolamine (ditetradec-7-enoyl, n-C14:1) [periplasm]. Phosphatidylethanolamine transport via ABC system (n-C14:1, periplasm), encoded by NZ_CP019962_1_1809 or NZ_CP019962_1_3455.
- ATP [cytosol] + H2O [cytosol] + Phosphatidylethanolamine (dihexadecanoyl, n-C16:0) [cytosol] => ADP [cytosol] + H+ [cytosol] + Phosphate [cytosol] + Phosphatidylethanolamine (dihexadecanoyl, n-C16:0) [periplasm]. Phosphatidylethanolamine transport via ABC system (n-C16:0, periplasm), encoded by NZ_CP019962_1_1809 or NZ_CP019962_1_3455 or NZ_CP019962_1_3924.
- ATP [cytosol] + H2O [cytosol] + Phosphatidylethanolamine (dioctadecanoyl, n-C18:0) [cytosol] => ADP [cytosol] + H+ [cytosol] + Phosphate [cytosol] + Phosphatidylethanolamine (dioctadecanoyl, n-C18:0) [periplasm]. Phosphatidylethanolamine transport via ABC system (n-C18:0, periplasm), encoded by NZ_CP019962_1_1809 or NZ_CP019962_1_3455 or NZ_CP019962_1_3924.
- ATP [cytosol] + H2O [cytosol] + Phosphatidylethanolamine (dioctadec-11-enoyl, n-C18:1) [cytosol] => ADP [cytosol] + H+ [cytosol] + Phosphate [cytosol] + Phosphatidylethanolamine (dioctadec-11-enoyl, n-C18:1) [periplasm]. Phosphatidylethanolamine transport via ABC system (n-C18:1, periplasm), encoded by NZ_CP019962_1_1809 or NZ_CP019962_1_3455 or NZ_CP019962_1_3924.
- ATP [cytosol] + H2O [cytosol] + Phosphatidylglycerol (didodecanoyl, n-C12:0) [cytosol] => ADP [cytosol] + H+ [cytosol] + Phosphate [cytosol] + Phosphatidylglycerol (didodecanoyl, n-C12:0) [periplasm]. Phosphatidylglycerol transport via ABC system (n-C12:0, periplasm), encoded by NZ_CP019962_1_1809 or NZ_CP019962_1_3455.
- ATP [cytosol] + H2O [cytosol] + Phosphatidylglycerol (ditetradecanoyl, n-C14:0) [cytosol] => ADP [cytosol] + H+ [cytosol] + Phosphate [cytosol] + Phosphatidylglycerol (ditetradecanoyl, n-C14:0) [periplasm]. Phosphatidylglycerol transport via ABC system (n-C14:0, periplasm), encoded by NZ_CP019962_1_1809 or NZ_CP019962_1_3455.
- ATP [cytosol] + H2O [cytosol] + Phosphatidylglycerol (ditetradec-7-enoyl, n-C14:1) [cytosol] => ADP [cytosol] + H+ [cytosol] + Phosphate [cytosol] + Phosphatidylglycerol (ditetradec-7-enoyl, n-C14:1) [periplasm]. Phosphatidylglycerol transport via ABC system (n-C14:1, periplasm), encoded by NZ_CP019962_1_1809 or NZ_CP019962_1_3455.
- ATP [cytosol] + H2O [cytosol] + Phosphatidylglycerol (dihexadecanoyl, n-C16:0) [cytosol] => ADP [cytosol] + H+ [cytosol] + Phosphate [cytosol] + Phosphatidylglycerol (dihexadecanoyl, n-C16:0) [periplasm]. Phosphatidylglycerol transport via ABC system (n-C16:0, periplasm), encoded by NZ_CP019962_1_1809 or NZ_CP019962_1_3455.
- ATP [cytosol] + H2O [cytosol] + Phosphatidylglycerol (dihexadec-9-enoyl, n-C16:1) [cytosol] => ADP [cytosol] + H+ [cytosol] + Phosphate [cytosol] + Phosphatidylglycerol (dihexadec-9-enoyl, n-C16:1) [periplasm]. Phosphatidylglycerol transport via ABC system (n-C16:1, periplasm), encoded by NZ_CP019962_1_1809 or NZ_CP019962_1_3455.
- ATP [cytosol] + H2O [cytosol] + Phosphatidylglycerol (dioctadecanoyl, n-C18:0) [cytosol] => ADP [cytosol] + H+ [cytosol] + Phosphate [cytosol] + Phosphatidylglycerol (dioctadecanoyl, n-C18:0) [periplasm]. Phosphatidylglycerol transport via ABC system (n-C18:0, periplasm), encoded by NZ_CP019962_1_1809 or NZ_CP019962_1_3455.
- ATP [cytosol] + H2O [cytosol] + Phosphatidylglycerol (dioctadec-11-enoyl, n-C18:1) [cytosol] => ADP [cytosol] + H+ [cytosol] + Phosphate [cytosol] + Phosphatidylglycerol (dioctadec-11-enoyl, n-C18:1) [periplasm]. Phosphatidylglycerol transport via ABC system (n-C18:1, periplasm), encoded by NZ_CP019962_1_1809 or NZ_CP019962_1_3455.
- ATP [cytosol] + H2O [cytosol] + Phosphatidylglycerophosphate (didodecanoyl, n-C12:0) [cytosol] => ADP [cytosol] + H+ [cytosol] + Phosphate [cytosol] + Phosphatidylglycerophosphate (didodecanoyl, n-C12:0) [periplasm]. Phosphatidylglycerophosphate transport via ABC system (n-C12:0, periplasm), encoded by NZ_CP019962_1_1809 or NZ_CP019962_1_3455 or NZ_CP019962_1_3924.
- ATP [cytosol] + H2O [cytosol] + Phosphatidylglycerophosphate (ditetradecanoyl, n-C14:0) [cytosol] => ADP [cytosol] + H+ [cytosol] + Phosphate [cytosol] + Phosphatidylglycerophosphate (ditetradecanoyl, n-C14:0) [periplasm]. Phosphatidylglycerophosphate transport via ABC system (n-C14:0, periplasm), encoded by NZ_CP019962_1_1809 or NZ_CP019962_1_3455.
- ATP [cytosol] + H2O [cytosol] + Phosphatidylglycerophosphate (ditetradec-7-enoyl, n-C14:1) [cytosol] => ADP [cytosol] + H+ [cytosol] + Phosphate [cytosol] + Phosphatidylglycerophosphate (ditetradec-7-enoyl, n-C14:1) [periplasm]. Phosphatidylglycerophosphate transport via ABC system (n-C14:1, periplasm), encoded by NZ_CP019962_1_1809 or NZ_CP019962_1_3455.
- ATP [cytosol] + H2O [cytosol] + Phosphatidylglycerophosphate (dihexadecanoyl, n-C16:0) [cytosol] => ADP [cytosol] + H+ [cytosol] + Phosphate [cytosol] + Phosphatidylglycerophosphate (dihexadecanoyl, n-C16:0) [periplasm]. Phosphatidylglycerophosphate transport via ABC system (n-C16:0, periplasm), encoded by NZ_CP019962_1_1809 or NZ_CP019962_1_3455 or NZ_CP019962_1_3924.
- ATP [cytosol] + H2O [cytosol] + Phosphatidylglycerophosphate (dihexadec-9-enoyl, n-C16:1) [cytosol] => ADP [cytosol] + H+ [cytosol] + Phosphate [cytosol] + Phosphatidylglycerophosphate (dihexadec-9-enoyl, n-C16:1) [periplasm]. Phosphatidylglycerophosphate transport via ABC system (n-C16:1, periplasm), encoded by NZ_CP019962_1_1809 or NZ_CP019962_1_3455 or NZ_CP019962_1_3924.
- ATP [cytosol] + H2O [cytosol] + Phosphatidylglycerophosphate (dioctadecanoyl, n-C18:0) [cytosol] => ADP [cytosol] + H+ [cytosol] + Phosphate [cytosol] + Phosphatidylglycerophosphate (dioctadecanoyl, n-C18:0) [periplasm]. Phosphatidylglycerophosphate transport via ABC system (n-C18:0, periplasm), encoded by NZ_CP019962_1_1809 or NZ_CP019962_1_3455 or NZ_CP019962_1_3924.
- ATP [cytosol] + H2O [cytosol] + Phosphatidylglycerophosphate (dioctadec-11-enoyl, n-C18:1) [cytosol] => ADP [cytosol] + H+ [cytosol] + Phosphate [cytosol] + Phosphatidylglycerophosphate (dioctadec-11-enoyl, n-C18:1) [periplasm]. Phosphatidylglycerophosphate transport via ABC system (n-C18:1, periplasm), encoded by NZ_CP019962_1_1809 or NZ_CP019962_1_3455 or NZ_CP019962_1_3924.
- ATP [cytosol] + H2O [cytosol] + Protoheme [cytosol] => ADP [cytosol] + H+ [cytosol] + Phosphate [cytosol] + Protoheme [periplasm]. Protoheme transport via ABC system (periplasm) (EC 3.6.3.41), encoded by NZ_CP019962_1_1851 or (NZ_CP019962_1_1628 and NZ_CP019962_1_1629 and NZ_CP019962_1_1751).
- H2O [cytosol] + Diphosphate [cytosol] => 2 Phosphate [cytosol] + H+ [periplasm]. Inorganic diphosphatase (one proton translocation) (periplasm) (EC 3.6.1.1), encoded by NZ_CP019962_1_110.
- Sodium [periplasm] + Propionate (n-C3:0) [periplasm] => Sodium [cytosol] + Propionate (n-C3:0) [cytosol]. Na+/Propionate symporter (periplasm), encoded by NZ_CP019962_1_2904.
- ATP [cytosol] + H2O [cytosol] + L-Proline [periplasm] => ADP [cytosol] + H+ [cytosol] + Phosphate [cytosol] + L-Proline [cytosol]. L-proline transport via ABC system (periplasm), encoded by NZ_CP019962_1_1465 or NZ_CP019962_1_2040 or NZ_CP019962_1_3553 or NZ_CP019962_1_3639 or (NZ_CP019962_1_2038 and NZ_CP019962_1_2040).
- ATP [cytosol] + H2O [cytosol] + L-Prolinylglycine [periplasm] => ADP [cytosol] + H+ [cytosol] + Phosphate [cytosol] + L-Prolinylglycine [cytosol]. L-Prolinylglycine (Pro-Gly) transport via ABC system (periplasm), encoded by (NZ_CP019962_1_2704 and NZ_CP019962_1_2705) or (NZ_CP019962_1_1651 and NZ_CP019962_1_2702 and NZ_CP019962_1_2704 and NZ_CP019962_1_2705) or (NZ_CP019962_1_1651 and NZ_CP019962_1_2702 and NZ_CP019962_1_2705 and NZ_CP019962_1_453) or (NZ_CP019962_1_1651 and NZ_CP019962_1_2704 and NZ_CP019962_1_2705 and NZ_CP019962_1_365) or (NZ_CP019962_1_2702 and NZ_CP019962_1_2704 and NZ_CP019962_1_2705 and NZ_CP019962_1_524).
- Sodium [periplasm] + L-Proline [periplasm] => Sodium [cytosol] + L-Proline [cytosol]. Na+/Proline-L symporter (periplasm), encoded by NZ_CP019962_1_2904.
- ATP [cytosol] + H2O [cytosol] + Putrescine [periplasm] => ADP [cytosol] + H+ [cytosol] + Phosphate [cytosol] + Putrescine [cytosol]. Putrescine transport via ABC system (periplasm) (EC 3.6.3.31), encoded by NZ_CP019962_1_3553 or NZ_CP019962_1_4043.
- ATP [cytosol] + H2O [cytosol] + D-Ribose [periplasm] => ADP [cytosol] + H+ [cytosol] + Phosphate [cytosol] + D-Ribose [cytosol]. D-ribose transport via ABC system (periplasm) (EC 3.6.3.17), encoded by NZ_CP019962_1_1714 or NZ_CP019962_1_1851 or NZ_CP019962_1_301 or NZ_CP019962_1_554 or (NZ_CP019962_1_554 and NZ_CP019962_1_580).
- ATP [cytosol] + H2O [cytosol] + Salmochelin-S4 [cytosol] => ADP [cytosol] + H+ [cytosol] + Phosphate [cytosol] + Salmochelin-S4 [periplasm]. Salmochelin S4 transport via ABC system periplasm, encoded by NZ_CP019962_1_1368.
- Phosphoenolpyruvate [cytosol] + D-Sorbitol [periplasm] => Pyruvate [cytosol] + D-Sorbitol 6-phosphate [cytosol]. D-sorbitol transport via PEP:Pyr PTS (periplasm), encoded by (NZ_CP019962_1_2335 and NZ_CP019962_1_817 and NZ_CP019962_1_818) or (NZ_CP019962_1_2335 and NZ_CP019962_1_2336 and NZ_CP019962_1_3755 and NZ_CP019962_1_3756 and NZ_CP019962_1_817) or (NZ_CP019962_1_2335 and NZ_CP019962_1_3755 and NZ_CP019962_1_3756 and NZ_CP019962_1_817 and NZ_CP019962_1_818).
- Sodium [periplasm] + L-Serine [periplasm] => Sodium [cytosol] + L-Serine [cytosol]. L-serine via sodium symport (periplasm), encoded by NZ_CP019962_1_58.
- ATP [cytosol] + H2O [cytosol] + Sulfite [periplasm] => ADP [cytosol] + H+ [cytosol] + Phosphate [cytosol] + Sulfite [cytosol]. Sulfite transport via ABC system (periplasm), encoded by NZ_CP019962_1_3553.
- Phosphoenolpyruvate [cytosol] + Sucrose [periplasm] => Pyruvate [cytosol] + Sucrose 6-phosphate [cytosol]. Sucrose transport via PEP:Pyr  (periplasm), encoded by (NZ_CP019962_1_2335 and NZ_CP019962_1_2336) or (NZ_CP019962_1_2335 and NZ_CP019962_1_818).
- Urea [periplasm] <=> Urea [cytosol]. Urea transport via facilitate diffusion (periplasm), no gene assigned.
- ATP [cytosol] + H2O [cytosol] + L-Valine [periplasm] => ADP [cytosol] + H+ [cytosol] + Phosphate [cytosol] + L-Valine [cytosol]. L-valine transport via ABC system (periplasm), encoded by NZ_CP019962_1_1465 or NZ_CP019962_1_1741 or NZ_CP019962_1_3929 or (NZ_CP019962_1_1741 and NZ_CP019962_1_1742) or (NZ_CP019962_1_1741 and NZ_CP019962_1_3929) or (NZ_CP019962_1_1741 and NZ_CP019962_1_1742 and NZ_CP019962_1_3929).
- H+ [periplasm] + L-Valine [periplasm] <=> H+ [cytosol] + L-Valine [cytosol]. L-valine reversible transport via proton symport (periplasm), encoded by NZ_CP019962_1_953.
- H+ [periplasm] + Xanthine [periplasm] => H+ [cytosol] + Xanthine [cytosol]. Xanthine transport in via proton symport (periplasm), encoded by NZ_CP019962_1_57.
- Xanthine [periplasm] <=> Xanthine [cytosol]. Xanthine reversible transport (periplasm), no gene assigned.
- H+ [periplasm] + L-Xylulose [periplasm] => H+ [cytosol] + L-Xylulose [cytosol]. L-xylulose transport in via proton symport (periplasm), no gene assigned.
- Zinc [cytosol] + H+ [periplasm] + Potassium [periplasm] => H+ [cytosol] + Potassium [cytosol] + Zinc [periplasm]. Zinc transport out via antiport (periplasm), encoded by NZ_CP019962_1_424.
- ATP [cytosol] + H2O [cytosol] + L-Arginine [periplasm] => ADP [cytosol] + L-Arginine [cytosol] + H+ [cytosol] + Phosphate [cytosol]. L-arginine transport via ABC system (periplasm) (EC 3.6.3.21), encoded by NZ_CP019962_1_1465 or NZ_CP019962_1_3081 or NZ_CP019962_1_3143 or NZ_CP019962_1_3913 or NZ_CP019962_1_392 or NZ_CP019962_1_3929 or (NZ_CP019962_1_3082 and NZ_CP019962_1_3083).
- L-Arginine [cytosol] + H+ [periplasm] => H+ [cytosol] + L-Arginine [periplasm]. L-arginine transport out via proton antiport (cytoplasm to periplasm), encoded by NZ_CP019962_1_3413.
- ATP [cytosol] + H2O [cytosol] + D-Carnitine [periplasm] => ADP [cytosol] + D-Carnitine [cytosol] + H+ [cytosol] + Phosphate [cytosol]. D-carnitine transport via ABC system (periplasm), encoded by NZ_CP019962_1_3553.
- D-Carnitine [cytosol] + L-Carnitine [periplasm] => L-Carnitine [cytosol] + D-Carnitine [periplasm]. L-carnitine/D-carnitine antiporter (periplasm), encoded by NZ_CP019962_1_1103.
- ATP [cytosol] + H2O [cytosol] + Chromate [periplasm] => ADP [cytosol] + H+ [cytosol] + Phosphate [cytosol] + Chromate [cytosol]. Chromate transport via ABC system (periplasm), encoded by NZ_CP019962_1_3553.
- H+ [periplasm] + Chromate [cytosol] => H+ [cytosol] + Chromate [periplasm]. Chromate transport out via proton antiport (cytoplasm to periplasm), encoded by NZ_CP019962_1_652.
- ATP [cytosol] + L-Cysteine [cytosol] + H2O [cytosol] => ADP [cytosol] + H+ [cytosol] + Phosphate [cytosol] + L-Cysteine [periplasm]. L-cysteine export via ABC system (cytoplasm to periplasm) (EC 3.6.3.21), encoded by NZ_CP019962_1_4020.
- ATP [cytosol] + H2O [cytosol] + L-Cysteine [periplasm] => ADP [cytosol] + L-Cysteine [cytosol] + H+ [cytosol] + Phosphate [cytosol]. L-cysteine uptake via ABC system (periplasm) (EC 3.6.3.21), encoded by NZ_CP019962_1_3467 and NZ_CP019962_1_393.
- L-Cysteine [cytosol] => L-Cysteine [periplasm]. L-cysteine export via facilitated transport, encoded by NZ_CP019962_1_2191 or NZ_CP019962_1_3431 or NZ_CP019962_1_4028.
- H+ [periplasm] + D Arabinose [periplasm] => H+ [cytosol] + D Arabinose [cytosol]. D-arabinose transport via proton symport (periplasm), encoded by NZ_CP019962_1_370.
- H+ [periplasm] + D Arabinose [cytosol] => H+ [cytosol] + D Arabinose [periplasm]. D-arabinose transport via proton antiport (periplasm), encoded by NZ_CP019962_1_3078.
- GTP [cytosol] + H2O [cytosol] + Fe2+ [periplasm] => Fe2+ [cytosol] + GDP [cytosol] + H+ [cytosol] + Phosphate [cytosol]. Iron (II) transport via ABC system (GTP) (periplasm), encoded by NZ_CP019962_1_3067.
- Fe2+ [cytosol] + H+ [periplasm] + Potassium [periplasm] => H+ [cytosol] + Potassium [cytosol] + Fe2+ [periplasm]. Iron(II) transport out via antiport (periplasm), encoded by NZ_CP019962_1_424.
- ATP [cytosol] + Reduced glutathione [cytosol] + H2O [cytosol] => ADP [cytosol] + H+ [cytosol] + Phosphate [cytosol] + Reduced glutathione [periplasm]. Glutathione export via ABC system (cytoplasm to periplasm), encoded by NZ_CP019962_1_4020.
- ATP [cytosol] + H2O [cytosol] + Reduced glutathione [periplasm] => ADP [cytosol] + Reduced glutathione [cytosol] + H+ [cytosol] + Phosphate [cytosol]. Reduced glutathione via ABC system (periplasm), encoded by (NZ_CP019962_1_2702 and NZ_CP019962_1_453) or (NZ_CP019962_1_2702 and NZ_CP019962_1_2703 and NZ_CP019962_1_3863) or (NZ_CP019962_1_2702 and NZ_CP019962_1_2703 and NZ_CP019962_1_453) or (NZ_CP019962_1_2702 and NZ_CP019962_1_2703 and NZ_CP019962_1_3863 and NZ_CP019962_1_524) or (NZ_CP019962_1_2702 and NZ_CP019962_1_2703 and NZ_CP019962_1_453 and NZ_CP019962_1_524) or (NZ_CP019962_1_2702 and NZ_CP019962_1_2703 and NZ_CP019962_1_522 and NZ_CP019962_1_524) or (NZ_CP019962_1_2702 and NZ_CP019962_1_3864 and NZ_CP019962_1_453 and NZ_CP019962_1_524).
- ATP [cytosol] + H2O [cytosol] + L-Lysine [periplasm] => ADP [cytosol] + H+ [cytosol] + L-Lysine [cytosol] + Phosphate [cytosol]. L-lysine transport via ABC system (periplasm) (EC 3.6.3.21), encoded by NZ_CP019962_1_247 or NZ_CP019962_1_3143 or NZ_CP019962_1_3913 or NZ_CP019962_1_392 or NZ_CP019962_1_3929 or NZ_CP019962_1_803 or (NZ_CP019962_1_3082 and NZ_CP019962_1_3083).
- L-Lysine [cytosol] + H+ [periplasm] => H+ [cytosol] + L-Lysine [periplasm]. L-lysine transport out via proton antiport (cytoplasm to periplasm), encoded by NZ_CP019962_1_3413.
- ATP [cytosol] + H2O [cytosol] + Spermidine [periplasm] => ADP [cytosol] + H+ [cytosol] + Phosphate [cytosol] + Spermidine [cytosol]. Spermidine transport via ABC system (periplasm) (EC 3.6.3.31), encoded by NZ_CP019962_1_3553 or NZ_CP019962_1_4043.
- Spermidine [cytosol] + H+ [periplasm] => H+ [cytosol] + Spermidine [periplasm]. Spermidine transport out via proton antiport (periplasm), no gene assigned.

Genes: NZ_CP019962_1_4043, NZ_CP019962_1_1400, NZ_CP019962_1_4087, NZ_CP019962_1_818, NZ_CP019962_1_2335, NZ_CP019962_1_2336, NZ_CP019962_1_2736, NZ_CP019962_1_2704, NZ_CP019962_1_2705, NZ_CP019962_1_1651, NZ_CP019962_1_2702, NZ_CP019962_1_453, NZ_CP019962_1_365, NZ_CP019962_1_524, NZ_CP019962_1_362, NZ_CP019962_1_454, NZ_CP019962_1_455, NZ_CP019962_1_456, NZ_CP019962_1_370, NZ_CP019962_1_1465, NZ_CP019962_1_3081, NZ_CP019962_1_3143, NZ_CP019962_1_3913, NZ_CP019962_1_392, NZ_CP019962_1_3929, NZ_CP019962_1_3082, NZ_CP019962_1_3083, NZ_CP019962_1_3413, NZ_CP019962_1_3145, NZ_CP019962_1_473, NZ_CP019962_1_1664, NZ_CP019962_1_2446, NZ_CP019962_1_281, NZ_CP019962_1_424, NZ_CP019962_1_3891, NZ_CP019962_1_2040, NZ_CP019962_1_2038, NZ_CP019962_1_592, NZ_CP019962_1_593, NZ_CP019962_1_594, NZ_CP019962_1_702, NZ_CP019962_1_3553, NZ_CP019962_1_1103, NZ_CP019962_1_652, NZ_CP019962_1_210, NZ_CP019962_1_211, NZ_CP019962_1_212, NZ_CP019962_1_4020, NZ_CP019962_1_3467, NZ_CP019962_1_393, NZ_CP019962_1_2191, NZ_CP019962_1_3431, NZ_CP019962_1_4028, NZ_CP019962_1_3078, NZ_CP019962_1_3067, NZ_CP019962_1_495, NZ_CP019962_1_498, NZ_CP019962_1_2493, NZ_CP019962_1_2703, NZ_CP019962_1_3863, NZ_CP019962_1_522, NZ_CP019962_1_3864, NZ_CP019962_1_2949, NZ_CP019962_1_1741, NZ_CP019962_1_1742, NZ_CP019962_1_247, NZ_CP019962_1_803, NZ_CP019962_1_2483, NZ_CP019962_1_2484, NZ_CP019962_1_348, NZ_CP019962_1_1809, NZ_CP019962_1_3455, NZ_CP019962_1_3924, NZ_CP019962_1_1851, NZ_CP019962_1_1628, NZ_CP019962_1_1629, NZ_CP019962_1_1751, NZ_CP019962_1_110, NZ_CP019962_1_2904, NZ_CP019962_1_3639, NZ_CP019962_1_1714, NZ_CP019962_1_301, NZ_CP019962_1_554, NZ_CP019962_1_580, NZ_CP019962_1_1368, NZ_CP019962_1_817, NZ_CP019962_1_3755, NZ_CP019962_1_3756, NZ_CP019962_1_58, NZ_CP019962_1_953, NZ_CP019962_1_57